Starch and sucrose metabolism in Lactobacillus kalixensis DSM 16043
Subsystem of Lactobacillus kalixensis DSM 16043 (Bhagyasri20/ScRNA_seq), a genome-scale metabolic model of Lactobacillus kalixensis DSM 16043. It holds 9 reactions and 7 genes.
The model file names no subsystems; reactions are grouped by the subsystem or pathway that their identifiers have in BiGG, VMH, KEGG or MetaCyc, so a group may be only a fragment of its pathway.

1. 1,4-beta-D-Glucan glucohydrolase, EC 3.2.1.21, 3.2.1.74
   Cellobiose + H2O → 2 D-glucose  (cytosol)
   Genes: FC46_RS09205

2. Beta-glucosidase (methyl-alpha-D-glucoside)
   H2O + Alpha-Methyl-D-glucoside ⇌ D-glucose + Methanol  (cytosol)
   Genes: FC46_RS09205

3. Beta-glucosidase
   H2O + Beta-Methylglucoside ⇌ D-glucose + Methanol  (cytosol)
   Genes: FC46_RS09205

4. Maltose phosphorylase
   Maltose + phosphate ⇌ Beta-D-glucose 1-phosphate + D-glucose  (cytosol)
   Genes: FC46_RS09175 and FC46_RS09175

5. Alpha,alpha-Trehalose:orthophosphate beta-D-glucosyltransferase
   phosphate + Trehalose ⇌ Beta-D-glucose 1-phosphate + D-glucose  (cytosol)
   Genes: FC46_RS09175 and FC46_RS09175

6. Alpha-Glucosidase, EC 3.2.1.20
   H2O + Maltose → 2 D-glucose  (cytosol)
   Genes: FC46_RS09185 or FC46_RS00615 or (FC46_RS05600 or FC46_RS07395)

7. Maltose-6-phosphate hydrolase
   H2O + Maltose 6-phosphate → D-Glucose 6-phosphate + D-glucose  (cytosol)
   Genes: FC46_RS07430

8. Maltodextrin glucosidase (dextrin)
   Dextrin + 5 H2O → 6 D-glucose  (cytosol)
   Genes: FC46_RS09185

9. Isomaltose 6-alpha-D-glucanohydrolase
   H2O + Isomaltose, Brachiose → 2 D-glucose  (cytosol)
   Genes: FC46_RS09185

Genes: FC46_RS09205, FC46_RS09185, FC46_RS00615, FC46_RS05600, FC46_RS07395, FC46_RS07430, FC46_RS09175